357544.13 (emmamglass/PATHGENN): Exchange and demand reactions
Organism: Helicobacter pylori HPAG1
43 reactions.

Boundary reactions, extracellular, both ways: K+; Pyridoxol; Mn2+; Na+; HYXN; L-Valine; Nicotinamide; Folate; Fe2+; L-Lysine; L-Tryptophan; L-Arginine; Phosphate; Mg; L-Histidine; L-Leucine; L-Tyrosine; L-Threonine; L-Cysteine; L-Methionine; L-Isoleucine; PAN; Co2+; Cl-; L-Proline; Riboflavin; BIOT; Ca2+; Cytosine; L-Alanine; L-Asparagine; L-Aspartate; L-Glutamine; L-Glutamate; Glycine; L-Phenylalanine; L-Serine; D-Glucose.
Boundary reactions, cytosol, both ways: 2-Oxoglutarate; H2CO3; H2S2O3; N2.
Boundary reactions, cytosol, leaves the system: Biomass.